AGORA2 Escherichia coli P0304799 3: Terpenoid backbone biosynthesis
Organism: Escherichia coli P0304799 3
15 reactions and 8 genes.

reaction | equation | compartment | EC | gene rule | PMID
1-deoxy-D-xylulose 5-phosphate synthase | Glyceraldehyde 3-phosphate + H+ + Pyruvate -> CO2 + 1-deoxy-D-xylulose 5-phosphate | cytosol | 4.1.3.37 | 1125651.3.930.peg | -
1-deoxy-D-xylulose reductoisomerase, reversible | 1-deoxy-D-xylulose 5-phosphate + H+ + NADPH <-> 2-C-methyl-D-erythritol 4-phosphate + NADP+ | cytosol | 1.1.1.267 | ECP03047993_RS04035 | -
2-C-methyl-D-erythritol 4-phosphate cytidylyltransferase | 2-C-methyl-D-erythritol 4-phosphate + CTP + H+ -> 4-(cytidine 5-diphospho)-2-C-methyl-D-erythritol + Diphosphate | cytosol | 2.7.7.60 | ECP03047993_RS18210 | -
4-(cytidine 5-diphospho)-2-C-methyl-D-erythritol kinase | 4-(cytidine 5-diphospho)-2-C-methyl-D-erythritol + ATP -> 2-phospho-4-(cytidine 5-diphospho)-2-C-methyl-D-erythritol + ADP + H+ | cytosol | 2.7.1.148 | ECP03047993_RS10380 | -
2-C-methyl-D-erythritol 2,4-cyclodiphosphate synthase | 2-phospho-4-(cytidine 5-diphospho)-2-C-methyl-D-erythritol -> 2-C-methyl-D-erythritol 2,4-cyclodiphosphate + CMP | cytosol | 4.6.1.12 | ECP03047993_RS18205 | -
2C-methyl-D-erythritol 2,4 cyclodiphosphate dehydratase | 2-C-methyl-D-erythritol 2,4-cyclodiphosphate + NADH -> 1-hydroxy-2-methyl-2-(E)-butenyl 4-diphosphate + H2O + NAD+ | cytosol | 1.17.7.1 | ECP03047993_RS16850 | -
1-hydroxy-2-methyl-2-(E)-butenyl 4-diphosphate reductase (dmpp) | 1-hydroxy-2-methyl-2-(E)-butenyl 4-diphosphate + H+ + NADH -> Dimethylallyl diphosphate + H2O + NAD+ | cytosol | 1.17.1.2 | ECP03047993_RS03325 | -
4-hydroxy-3-methylbut-2-enyl diphosphate reductase (NADP), reversible | 1-hydroxy-2-methyl-2-(E)-butenyl 4-diphosphate + H+ + NADPH <-> Dimethylallyl diphosphate + H2O + NADP+ | cytosol | 1.17.1.2 | ECP03047993_RS03325 | -
1-hydroxy-2-methyl-2-(E)-butenyl 4-diphosphate reductase (ipdp) | 1-hydroxy-2-methyl-2-(E)-butenyl 4-diphosphate + H+ + NADH -> H2O + Isopentenyl diphosphate + NAD+ | cytosol | 1.17.1.2 | ECP03047993_RS03325 | -
geranylgeranyltranstransferase | 2-trans,6-trans,10-trans-geranylgeranyl diphosphate(3-) + Isopentenyl diphosphate -> all-trans-Pentaprenyl diphosphate + Diphosphate | cytosol | 2.5.1.81 | ECP03047993_RS21290 | -
trans-pentaprenyltranstransferase | Isopentenyl diphosphate + all-trans-Pentaprenyl diphosphate -> all-trans-Hexaprenyl diphosphate + Diphosphate | cytosol | 2.5.1.90 | ECP03047993_RS21290 | -
trans-hexaprenyltranstransferase | all-trans-Hexaprenyl diphosphate + Isopentenyl diphosphate -> all-trans-Heptaprenyl diphosphate + Diphosphate | cytosol | 2.5.1.30 | ECP03047993_RS21290 | -
all-trans-Heptaprenyltransferase | all-trans-Heptaprenyl diphosphate + Isopentenyl diphosphate -> all-trans-Octaprenyl diphosphate + Diphosphate | cytosol | 2.5.1.90 | ECP03047993_RS21290 | -
prenyl transferase | Farnesyl diphosphate + 4 Isopentenyl diphosphate -> all-trans-Heptaprenyl diphosphate + 4 Diphosphate | cytosol | 2.5.1.30 | - | -
isopentenyl-diphosphateNAD(P)+ oxidoreductase | 1-hydroxy-2-methyl-2-(E)-butenyl 4-diphosphate + H+ + NADPH -> H2O + Isopentenyl diphosphate + NADP+ | cytosol | 1.17.1.2 | ECP03047993_RS03325 | -

Genes: ECP03047993_RS10380, ECP03047993_RS03325, ECP03047993_RS04035, 1125651.3.930.peg, ECP03047993_RS21290, ECP03047993_RS16850, ECP03047993_RS18205, ECP03047993_RS18210